CMP-3-deoxy-D-manno-octulosonate biosynthesis in an organism or community that the file does not name
Subsystem of Leptolyngbya_sp.O-77 (paromita98/RECONSTRUCTION-OF-GENOME-SCALE-METABOLIC-MODEL), a genome-scale metabolic model of an organism or community that the file does not name. It holds 4 reactions and 3 genes.

- D-Arabinose5-phosphate ⇌ D-Ribulose5-phosphate in the cytosol. D-arabinose-5-phosphate aldose-ketose-isomerase (EC 5.3.1.13), encoded by NZ_AP017367_1_4264006_4264899.
- H2O + Phosphoenolpyruvate + D-Arabinose5-phosphate → Phosphate + 3-Deoxy-D-manno-octulosonate8-phosphate in the cytosol. phosphoenolpyruvate:D-arabinose-5-phosphate C-(1-carboxyvinyl)transferase (phosphate-hydrolysing, 2-carboxy-2-oxoethyl-forming) (EC 2.5.1.55, 4.1.2.16), encoded by NZ_AP017367_1_4267550_4268299.
- H2O + 3-Deoxy-D-manno-octulosonate8-phosphate → Phosphate + KDO in the cytosol. 3-Deoxy-D-manno-octulosonate-8-phosphate 8-phosphohydrolase (EC 3.1.3.45), no gene assigned.
- CTP + KDO → PPi + H+ + CMP-KDO in the cytosol. CTP:3-deoxy-D-manno-octulosonate cytidylyltransferase (EC 2.7.7.38), encoded by NZ_AP017367_1_4265000_4265722.

Genes: NZ_AP017367_1_4264006_4264899, NZ_AP017367_1_4267550_4268299, NZ_AP017367_1_4265000_4265722